Glutathione metabolism in Apple proliferation phytoplasma
Subsystem of Path2Models BMID000000140340, a genome-scale metabolic model of Apple proliferation phytoplasma. It holds 2 reactions and 1 gene.
The model assigns no subsystems; reactions are grouped by the KEGG pathway of their KEGG reaction, so a group may be only a fragment of its pathway. Arrows are two-way because the pipeline did not curate directions.

1. L-cysteinylglycine dipeptidase, EC 3.4.11.1, 3.4.11.2, 3.4.11.23, 3.4.13.-, 3.4.13.18, 3.4.13.3
   H2O + L-cysteinylglycine ⇌ glycine + L-cysteine zwitterion  (intracellular)
   Genes: ATP_00431

2. R04951, EC 3.4.11.1, 3.4.11.2, 3.4.11.23, 3.4.13.-
   H2O + R-S-Cysteinylglycine ⇌ S-alkyl-L-cysteine + glycine  (intracellular)
   Genes: ATP_00431